beta-Alanine metabolism in Bacillus infantis NRRL B-14911
Subsystem of KBase model GCF_000473245.1, a genome-scale metabolic model of Bacillus infantis NRRL B-14911. It holds 5 reactions and 19 genes.
The model file names no subsystems; reactions are grouped by the subsystem or pathway that their identifiers have in BiGG, VMH, KEGG or MetaCyc, so a group may be only a fragment of its pathway.

- NAD + CoA + 3-Oxopropanoate <=> NADH + CO2 + Acetyl-CoA in the cytosol. 3-Oxopropanoate:NAD+ oxidoreductase (decarboxylating, CoA-acetylating) (EC 1.2.1.18, 1.2.1.27), encoded by N288_RS12870 or N288_RS11150.
- 3-Hydroxypropanoyl-CoA <=> H2O + Acrylyl-CoA in the cytosol. 3-Hydroxypropionyl-CoA hydro-lyase (EC 4.2.1.116, 4.2.1.17), encoded by N288_RS07320 and N288_RS06295 and N288_RS08465 and N288_RS06565 and N288_RS17995 and N288_RS10525 and N288_RS07295.
- L-Aspartate + H+ => CO2 + beta-Alanine in the cytosol. L-aspartate 1-carboxy-lyase (beta-alanine-forming) (EC 4.1.1.11, 4.1.1.15), encoded by N288_RS15650.
- NADH + 2 H+ + beta-Alanine <=> H2O + NAD + 3-Aminopropanal in the cytosol. 3-aminopropanal:NAD+ oxidoreductase (EC 1.2.1.-, 1.2.1.19, 1.2.1.3), encoded by N288_RS11195 and N288_RS11430 and N288_RS13885 and N288_RS15015 and N288_RS02260 and N288_RS02745 and N288_RS04045 and N288_RS21295.
- ATP + beta-Alanine + Pantoate => PPi + AMP + 2 H+ + PAN in the cytosol. (R)-Pantoate:beta-alanine ligase (AMP-forming) (EC 6.3.2.1), encoded by N288_RS15655.